AGORA2 Pseudomonas aeruginosa MSH 10: ROS detoxification
Organism: Pseudomonas aeruginosa MSH 10
3 reactions and 15 genes.
Reactions are grouped by the subsystem they have in other AGORA2 strains.

- 2 proton + 2 superoxide => Hydrogen peroxide + O2 in the cytoplasm. Superoxide Dismutase (EC 1.15.1.1), encoded by L346_RS35090 or WP_003094005.1 or L346_RS35600 or WP_003098862.1.
- Hydrogen peroxide + Reduced thioredoxin => 2 Water + Oxidized thioredoxin in the cytoplasm. hydrogen peroxide reductase (thioredoxin) (EC 1.11.1.7), encoded by L346_RS24710 or WP_016263806.1 or L346_RS16350 or L346_RS30565.
- 2 Hydrogen peroxide => 2 Water + O2 in the cytoplasm. Hydrogen-Peroxide:Hydrogen-Peroxide Oxidoreductase Ec:1.11.1.6, encoded by WP_003144436.1 or WP_003094881.1 or L346_RS17995 or WP_003103909.1 or L346_RS07015 or L346_RS18990 or L346_RS33900 or L346_RS17995 or WP_003094881.1 or WP_003144436.1 or L346_RS33900 or L346_RS18990 or WP_003103909.1 or L346_RS07015.